One subsystem of AGORA2 Sarcina nov ERR2221152, a genome-scale metabolic model of Sarcina nov ERR2221152, version 2.01: 9 reactions and 10 genes.

1. 3-deoxy-D-arabino-heptulosonate 7-phosphate synthetase, EC 4.1.2.15
   D-Erythrose 4-phosphate + H2O + Phosphoenolpyruvate -> 2-Dehydro-3-deoxy-D-arabino-heptonate 7-phosphate + phosphate  (cytosol)
   Genes: (ERR2221152.contigs.RAST.CDS.329 or ERR2221152.contigs.RAST.CDS.338) and unknown genes

2. 3-dehydroquinate synthase, EC 4.2.3.4
   2-Dehydro-3-deoxy-D-arabino-heptonate 7-phosphate -> 3-Dehydroquinate + phosphate  (cytosol)
   Genes: ERR2221152.contigs.RAST.CDS.337

3. 3-dehydroquinate dehydratase, irreversible, EC 4.2.1.10
   3-Dehydroquinate -> 3-Dehydroshikimate + H2O  (cytosol)
   Genes: ERR2221152.contigs.RAST.CDS.330

4. shikimate dehydrogenase, EC 1.1.1.25
   3-Dehydroshikimate + H+ + NADPH <-> NADP+ + Shikimate  (cytosol)
   Genes: ERR2221152.contigs.RAST.CDS.332

5. shikimate kinase, EC 2.7.1.71
   ATP + Shikimate -> ADP + H+ + Shikimate 5-phosphate  (cytosol)
   Genes: ERR2221152.contigs.RAST.CDS.331

6. 3-phosphoshikimate 1-carboxyvinyltransferase, EC 2.5.1.19
   Phosphoenolpyruvate + Shikimate 5-phosphate <-> 5-O-(1-Carboxyvinyl)-3-phosphoshikimate + phosphate  (cytosol)
   Genes: ERR2221152.contigs.RAST.CDS.336

7. chorismate synthase, EC 4.2.3.5
   5-O-(1-Carboxyvinyl)-3-phosphoshikimate -> chorismate + phosphate  (cytosol)
   Genes: ERR2221152.contigs.RAST.CDS.335

8. Phenylalanine Transaminase, EC 2.6.1.1, 2.6.1.42, 2.6.1.5, 2.6.1.57, 2.6.1.58, 2.6.1.9
   2-Oxoglutarate + L-phenylalanine <-> L-glutamate + keto-phenylpyruvate  (cytosol)
   Genes: ERR2221152.contigs.RAST.CDS.863 and unknown gene

9. prephenate dehydratase, EC 4.2.1.51
   H+ + Prephenate -> CO2 + H2O + keto-phenylpyruvate  (cytosol)
   Genes: ERR2221152.contigs.RAST.CDS.334

Subsystem: Phenylalanine metabolism